Cardiolipin Biosynthesis CL(11:0/11:0/13:0/20:0) (SMP0606146)

Organism: Rattus norvegicus
Category: Metabolite Pathway / Metabolic
Propagated by homology from SMP0182491

Summary
Cardiolipin (CL) is an important component of the inner mitochondrial membrane where it constitutes about 20% of the total lipid composition. It is essential for the optimal function of numerous enzymes that are involved in mitochondrial energy metabolism (Wikipedia). Cardiolipin biosynthesis occurs mainly in the mitochondria, but there also exists an alternative synthesis route for CDP-diacylglycerol that takes place in the endoplasmic reticulum. This second route may supplement this pathway. All membrane-localized enzymes are coloured dark green in the image. First, dihydroxyacetone phosphate (or glycerone phosphate) from glycolysis is used by the cytosolic enzyme glycerol-3-phosphate dehydrogenase [NAD(+)] to synthesize sn-glycerol 3-phosphate. Second, the mitochondrial outer membrane enzyme glycerol-3-phosphate acyltransferase esterifies an acyl-group to the sn-1 position of sn-glycerol 3-phosphate to form 1-acyl-sn-glycerol 3-phosphate (lysophosphatidic acid or LPA). Third, the enzyme 1-acyl-sn-glycerol-3-phosphate acyltransferase converts LPA into phosphatidic acid (PA or 1,2-diacyl-sn-glycerol 3-phosphate) by esterifying an acyl-group to the sn-2 position of the glycerol backbone. PA is then transferred to the inner mitochondrial membrane to continue cardiolipin synthesis. Fourth, magnesium-dependent phosphatidate cytidylyltransferase catalyzes the conversion of PA into CDP-diacylglycerol. Fifth, CDP-diacylglycerol--glycerol-3-phosphate 3-phosphatidyltransferase synthesizes phosphatidylglycerophosphate (PGP). Sixth, phosphatidylglycerophosphatase and protein-tyrosine phosphatase dephosphorylates PGP to form phosphatidylglycerol (PG). Last, cardiolipin synthase catalyzes the synthesis of cardiolipin by transferring a phosphatidyl group from a second CDP-diacylglycerol to PG. It requires a divalent metal cation cofactor.

References
PMID 15057822, PMID 22673903, PMID 15489334, PMID 15632090